Cofactor and Prosthetic Group Biosynthesis in Escherichia coli (genome 562.13780)
Subsystem of BiGGr 562_13780, a genome-scale metabolic model of Escherichia coli (genome 562.13780). It holds 145 reactions and 132 genes.
The model file names no subsystems; reactions are grouped by the subsystem or pathway that their identifiers have in BiGG, VMH, KEGG or MetaCyc, so a group may be only a fragment of its pathway.

1. 3,4-Dihydroxy-2-butanone-4-phosphate synthase, EC 4.1.99.12
   D-ribulose 5-phosphate(2-) -> (2S)-2-hydroxy-3-oxobutyl phosphate(2-) + formate + hydron  (cytosol)
   Genes: COJAGOOJ_00231

2. 5-amino-6-(5-phosphoribosylamino)uracil reductase, EC 1.1.1.193
   5-amino-6-(5-phospho-D-ribosylamino)uracil(2-) + hydron + NADPH(4-) -> 5-amino-6-(5-phosphoribitylamino)uracil(2-) + NADP(3-)  (cytosol)
   Genes: COJAGOOJ_02916

3. pyrimidine phosphatase, EC 3.1.3.-, 3.1.3.104
   5-amino-6-(5-phosphoribitylamino)uracil(2-) + water -> 5-amino-6-(D-ribitylamino)uracil + hydrogenphosphate  (cytosol)
   Genes: COJAGOOJ_02509 or COJAGOOJ_03956

4. glutathione oxidoreductase, EC 1.8.1.7
   glutathione disulfide(2-) + hydron + NADPH(4-) <-> 2 glutathionate(1-) + NADP(3-)  (cytosol)
   Genes: COJAGOOJ_04299

5. formaldehyde glutathione ligase (spontaneous), EC 4.4.1.22
   formaldehyde + glutathionate(1-) <-> S-(hydroxymethyl)glutathione(1-)  (cytosol)
   Genes: none (spontaneous)

6. formaldehyde dehydrogenase, EC 1.1.1, 1.1.1.284
   S-(hydroxymethyl)glutathione(1-) + NAD(1-) <-> S-formylglutathionate(1-) + hydron + NADH(2-)  (cytosol)
   Genes: COJAGOOJ_02966

7. S-Formylglutathione hydralase, EC 3.1.2.12
   S-formylglutathionate(1-) + water -> formate + glutathionate(1-) + hydron  (cytosol)
   Genes: COJAGOOJ_01104 or COJAGOOJ_02967

8. coproporphyrinogen oxidase (O2 required), EC 1.3.3.3
   coproporphyrinogen III(4-) + 2 hydron + dioxygen -> 2 carbon dioxide + 2 water + protoporphyrinogen(2-)  (cytosol)
   Genes: COJAGOOJ_00821

9. protoporphyrinogen oxidase (aerobic), EC 1.3.3.4
   1.5 dioxygen + protoporphyrinogen(2-) -> 3 water + protoporphyrinate  (cytosol)
   Genes: COJAGOOJ_03918

10. Ferrochelatase, EC 4.99.1.1
   iron(2+) + protoporphyrinate -> 2 hydron + ferroheme b(2-)  (cytosol)
   Genes: COJAGOOJ_02853 or COJAGOOJ_00826 or COJAGOOJ_02336

11. uroporphyrinogen decarboxylase (uroporphyrinogen III), EC 4.1.1.37
   4 hydron + uroporphyrinogen III(8-) -> 4 carbon dioxide + coproporphyrinogen III(4-)  (cytosol)
   Genes: COJAGOOJ_03769

12. Oxygen Independent coproporphyrinogen-III oxidase, EC 1.3.98.3, 1.3.99.22
   2 (S)-S-adenosyl-L-methionine + coproporphyrinogen III(4-) -> 2 carbon dioxide + 2 5'-deoxyadenosine + 2 L-methionine + protoporphyrinogen(2-)  (cytosol)
   Genes: COJAGOOJ_03901

13. 5'-deoxyadenosine nuclosidase
   5'-deoxyadenosine + water -> 5-deoxy-D-ribose + adenine  (cytosol)
   Genes: COJAGOOJ_03188

14. protoporphyrinogen oxidase (anaerobic), EC 1.3.3.4
   3 fumarate(2-) + protoporphyrinogen(2-) -> protoporphyrinate + 3 succinate(2-)  (cytosol)
   Genes: COJAGOOJ_03918

15. thiamine-phosphate diphosphorylase, EC 2.5.1.3
   4-amino-2-methyl-5-diphosphonatooxymethylpyrimidine(3-) + 4-methyl-5-(2-phosphonatooxyethyl)thiazole(2-) + hydron -> diphosphate(3-) + thiamine(1+) monophosphate(2-)  (cytosol)
   Genes: COJAGOOJ_03773

16. (L-seryl)adenylate synthase
   ATP(4-) + hydron + L-serine <-> diphosphate(3-) + L-seryl-AMP  (cytosol)
   Genes: COJAGOOJ_02770

17. enterochelin synthase
   3 2,3-dihydroxybenzoyl 5'-adenylate(1-) + 3 L-seryl-AMP -> 6 adenosine 5'-monophosphate(2-) + enterobactin + 9 hydron  (cytosol)
   Genes: COJAGOOJ_02774

18. phosphopantothenoylcysteine decarboxylase, EC 4.1.1.36
   N-[(R)-4-phosphonatopantothenoyl]-L-cysteinate(3-) + hydron -> carbon dioxide + D-pantetheine 4'-phosphate(2-)  (cytosol)
   Genes: COJAGOOJ_04151

19. pantetheine-phosphate adenylyltransferase, EC 2.7.7.3
   ATP(4-) + hydron + D-pantetheine 4'-phosphate(2-) -> 3'-dephospho-CoA(2-) + diphosphate(3-)  (cytosol)
   Genes: COJAGOOJ_04156

20. dephospho-CoA kinase, EC 2.7.1.24
   ATP(4-) + 3'-dephospho-CoA(2-) -> ADP(3-) + coenzyme A(4-) + hydron  (cytosol)
   Genes: COJAGOOJ_03239

21. ThDP adenylyl transferase, EC 2.7.7
   ADP(3-) + hydron + thiamine(1+) diphosphate(3-) -> adenosine thiamine triphosphate(2-) + hydrogenphosphate  (cytosol)

22. o-succinylbenzoate-CoA ligase, EC 6.2.1.26
   ATP(4-) + coenzyme A(4-) + 2-succinatobenzoate -> adenosine 5'-monophosphate(2-) + diphosphate(3-) + 4-(2-carboxyphenyl)-4-oxobutanoyl-CoA(5-)  (cytosol)
   Genes: COJAGOOJ_00997

23. 1,4-dihydroxy-2-napthoyl-CoA synthase
   hydron + 4-(2-carboxyphenyl)-4-oxobutanoyl-CoA(5-) -> 1,4-dihydroxy-2-naphthoyl-CoA(4-) + water  (cytosol)
   Genes: COJAGOOJ_00995

24. 1,4-dihydroxy-2-napthoyl-CoA thioesterase
   1,4-dihydroxy-2-naphthoyl-CoA(4-) + water -> coenzyme A(4-) + 1,4-dihydroxy-2-naphthoate + hydron  (cytosol)
   Genes: COJAGOOJ_01660

25. 1,4-dihydroxy-2-naphthoate octaprenyltransferase, EC 2.5.1.74
   1,4-dihydroxy-2-naphthoate + hydron + all-trans-octaprenyl diphosphate(3-) -> 2-demethylmenaquinol-8 + carbon dioxide + diphosphate(3-)  (cytosol)
   Genes: COJAGOOJ_03836

26. S-adenosylmethione:2-demthylmenaquinole methyltransferase (menaquinone 8), EC 2.1.1.163
   2-demethylmenaquinol-8 + (S)-S-adenosyl-L-methionine -> S-adenosyl-L-homocysteine zwitterion + hydron + menaquinol-8  (cytosol)
   Genes: COJAGOOJ_03933

27. nicotinamide-nucleotide adenylyltransferase, EC 2.7.7.1, 2.7.7.18
   ATP(4-) + hydron + NMN(-) -> NAD(1-) + diphosphate(3-)  (cytosol)
   Genes: COJAGOOJ_03350 or COJAGOOJ_02717

28. NAD kinase, EC 2.7.1.23
   ATP(4-) + NAD(1-) -> ADP(3-) + hydron + NADP(3-)  (cytosol)
   Genes: COJAGOOJ_00649

29. 2,3-dihydro-2,3-dihydroxybenzoate dehydrogenase, EC 1.3.1.28
   2,3-dihydroxy-2,3-dihydrobenzoate + NAD(1-) <-> 2,3-dihydroxybenzoate + hydron + NADH(2-)  (cytosol)
   Genes: COJAGOOJ_02760

30. 2,3-dihydroxybenzoate adenylate synthase, EC 2.7.7.58
   2,3-dihydroxybenzoate + ATP(4-) + hydron -> 2,3-dihydroxybenzoyl 5'-adenylate(1-) + diphosphate(3-)  (cytosol)
   Genes: COJAGOOJ_02762

31. 1-deoxy-D-xylulose 5-phosphate synthase, EC 2.2.1.7
   glyceraldehyde 3-phosphate(2-) + hydron + pyruvate -> carbon dioxide + 1-deoxy-D-xylulose 5-phosphate(2-)  (cytosol)
   Genes: COJAGOOJ_02910

32. 1-deoxy-D-xylulose reductoisomerase, EC 1.1.1.267
   1-deoxy-D-xylulose 5-phosphate(2-) + hydron + NADPH(4-) -> 2-C-methyl-D-erythritol 4-phosphate(2-) + NADP(3-)  (cytosol)
   Genes: COJAGOOJ_03175

33. 2-C-methyl-D-erythritol 4-phosphate cytidylyltransferase, EC 2.7.7.60
   2-C-methyl-D-erythritol 4-phosphate(2-) + CTP(4-) + hydron -> 4-CDP-2-C-methyl-D-erythritol(2-) + diphosphate(3-)  (cytosol)
   Genes: COJAGOOJ_00526

34. 4-(cytidine 5'-diphospho)-2-C-methyl-D-erythritol kinase, EC 2.7.1.148
   4-CDP-2-C-methyl-D-erythritol(2-) + ATP(4-) -> 4-CDP-2-C-methyl-D-erythritol 2-phosphate(4-) + ADP(3-) + hydron  (cytosol)
   Genes: COJAGOOJ_02172

35. 2-C-methyl-D-erythritol 2,4-cyclodiphosphate synthase, EC 4.6.1.12
   4-CDP-2-C-methyl-D-erythritol 2-phosphate(4-) -> 2-C-methyl-D-erythritol 2,4-cyclic diphosphate(2-) + cytidine 5'-monophosphate(2-)  (cytosol)
   Genes: COJAGOOJ_00527

36. nicotinate-nucleotide diphosphorylase (carboxylating), EC 2.4.2.19
   2 hydron + 5-O-phosphonato-alpha-D-ribofuranosyl diphosphate(5-) + quinolinate(2-) -> carbon dioxide + nicotinate D-ribonucleotide(2-) + diphosphate(3-)  (cytosol)
   Genes: COJAGOOJ_03234

37. Nicotinate-nucleotide dimethylbenzimidazole phosphoribosyltransferase, EC 2.4.2.21
   5,6-dimethylbenzimidazole + nicotinate D-ribonucleotide(2-) -> alpha-ribazole 5'-phosphate(2-) + hydron + nicotinate  (cytosol)
   Genes: COJAGOOJ_01332

38. alpha-ribazole 5-phosphate phosphatase, EC 3.1.3.73
   alpha-ribazole 5'-phosphate(2-) + water -> hydrogenphosphate + alpha-ribazole  (cytosol)
   Genes: COJAGOOJ_02718

39. Adenosylcobalamin 5'-phosphate synthase, EC 2.7.8.26
   adenosylcobinamide guanosyl diphosphate(1-) + alpha-ribazole -> cobamamide + guanosine 5'-monophosphate(2-) + hydron  (cytosol)
   Genes: COJAGOOJ_01331

40. cob(I)alamin adenosyltransferase, EC 2.5.1.17
   ATP(4-) + cob(I)alamin(1-) + hydron <-> cobamamide + triphosphate(4-)  (cytosol)
   Genes: COJAGOOJ_02109

41. Cobinamide adenyltransferase, EC 2.5.1.17
   ATP(4-) + cobinamide + hydron <-> adenosylcobinamide + triphosphate(4-)  (cytosol)
   Genes: COJAGOOJ_02109

42. Adenosyl cobinamide kinase, EC 2.7.1.156
   adenosylcobinamide + ATP(4-) -> adenosylcobinamide phosphate(1-) + ADP(3-) + hydron  (cytosol)
   Genes: COJAGOOJ_01330

43. Adenosyl cobinamide phosphate guanyltransferase, EC 2.7.7.62
   adenosylcobinamide phosphate(1-) + GTP(4-) + hydron -> adenosylcobinamide guanosyl diphosphate(1-) + diphosphate(3-)  (cytosol)
   Genes: COJAGOOJ_01330

44. Octaprenyl-hydroxybenzoate decarboxylase, EC 4.1.1.98
   4-hydroxy-3-octaprenylbenzoate + hydron -> 2-octaprenylphenol + carbon dioxide  (cytosol)
   Genes: COJAGOOJ_00948

45. 2-Octaprenylphenol hydroxylase (anaerobic)
   2-octaprenylphenol + 2 ATP(4-) + 3 water + NAD(1-) -> 3-(all-trans-octaprenyl)benzene-1,2-diol + 2 ADP(3-) + 3 hydron + NADH(2-) + 2 hydrogenphosphate  (cytosol)

46. 2-octaprenyl-6-hydroxyphenol methylase, EC 2.1.1.222
   3-(all-trans-octaprenyl)benzene-1,2-diol + (S)-S-adenosyl-L-methionine -> 2-methoxy-6-(all-trans-octaprenyl)phenol + S-adenosyl-L-homocysteine zwitterion + hydron  (cytosol)
   Genes: COJAGOOJ_01027

47. 2-octaprenyl-6-methoxyphenol hydroxylase (NADPH)
   2-methoxy-6-(all-trans-octaprenyl)phenol + hydron + NADPH(4-) + dioxygen -> 6-methoxy-2-octaprenylhydroquinone + water + NADP(3-)  (cytosol)
   Genes: COJAGOOJ_00356

48. 2-Octaprenyl-6-methoxy-benzoquinol methylase, EC 2.1.1.201
   6-methoxy-2-octaprenylhydroquinone + (S)-S-adenosyl-L-methionine -> 5-methoxy-2-methyl-3-octaprenylhydroquinone + S-adenosyl-L-homocysteine zwitterion + hydron  (cytosol)
   Genes: COJAGOOJ_03933

49. 2-Octaprenyl-3-methyl-6-methoxy-1,4-benzoquinol hydroxylase (anaerobic)
   5-methoxy-2-methyl-3-octaprenylhydroquinone + 2 ATP(4-) + 3 water + NAD(1-) -> 3-demethylubiquinol-8 + 2 ADP(3-) + 3 hydron + NADH(2-) + 2 hydrogenphosphate  (cytosol)

50. 3-Dimethylubiquinonol 3-methyltransferase, EC 2.1.1.64
   3-demethylubiquinol-8 + (S)-S-adenosyl-L-methionine -> S-adenosyl-L-homocysteine zwitterion + hydron + ubiquinol-8  (cytosol)
   Genes: COJAGOOJ_01027

51. 1-hydroxy-2-methyl-2-(E)-butenyl 4-diphosphate reductase (dmpp), EC 1.17.1.2
   (2E)-4-hydroxy-3-methylbut-2-enyl diphosphate(3-) + hydron + NADH(2-) -> prenyl diphosphate(3-) + water + NAD(1-)  (cytosol)
   Genes: COJAGOOJ_03309

52. dimethylallyltranstransferase, EC 2.5.1.1
   prenyl diphosphate(3-) + isopentenyl diphosphate(3-) -> geranyl diphosphate(3-) + diphosphate(3-)  (cytosol)
   Genes: COJAGOOJ_02909

53. geranyltranstransferase, EC 2.5.1.10
   geranyl diphosphate(3-) + isopentenyl diphosphate(3-) -> 2-trans,6-trans-farnesyl diphosphate(3-) + diphosphate(3-)  (cytosol)
   Genes: COJAGOOJ_02909

54. Undecaprenyl diphosphate synthase, EC 2.5.1, 2.5.1.31, 2.5.1.
   2-trans,6-trans-farnesyl diphosphate(3-) + 8 isopentenyl diphosphate(3-) -> 8 diphosphate(3-) + ditrans,polycis-undecaprenyl diphosphate(3-)  (cytosol)
   Genes: COJAGOOJ_03174

55. Octaprenyl pyrophosphate synthase, EC 2.5.1.90
   2-trans,6-trans-farnesyl diphosphate(3-) + 5 isopentenyl diphosphate(3-) -> all-trans-octaprenyl diphosphate(3-) + 5 diphosphate(3-)  (cytosol)
   Genes: COJAGOOJ_00083

56. Hydroxybenzoate octaprenyltransferase, EC 2.5.1.39
   4-hydroxybenzoate + all-trans-octaprenyl diphosphate(3-) -> 4-hydroxy-3-octaprenylbenzoate + diphosphate(3-)  (cytosol)
   Genes: COJAGOOJ_03722

57. isopentenyl-diphosphate D-isomerase, EC 5.3.3.2
   isopentenyl diphosphate(3-) <-> prenyl diphosphate(3-)  (cytosol)
   Genes: COJAGOOJ_00374

58. NAD nucleosidase, EC 3.2.2.5, 3.2.2.6, 3.5.1.-
   water + NAD(1-) -> ADP-D-ribose(2-) + hydron + nicotinamide  (cytosol)

59. 1-hydroxy-2-methyl-2-(E)-butenyl 4-diphosphate reductase (ipdp), EC 1.17.1.2
   (2E)-4-hydroxy-3-methylbut-2-enyl diphosphate(3-) + hydron + NADH(2-) -> water + isopentenyl diphosphate(3-) + NAD(1-)  (cytosol)
   Genes: COJAGOOJ_03309

60. Pyridoxine 5'-phosphate synthase
   1-deoxy-D-xylulose 5-phosphate(2-) + NAD(1-) + 4-(phosphonatooxy)-L-threonine(2-) -> carbon dioxide + 2 water + hydron + NADH(2-) + pyridoxine 5'-phosphate(2-) + hydrogenphosphate  (cytosol)
   Genes: COJAGOOJ_00698 and COJAGOOJ_03286

61. diaminohydroxyphosphoribosylaminopryrimidine deaminase (25drapp), EC 3.5.4.26
   2,5-diamino-6-(1-D-ribosylamino)pyrimidin-4(3H)-one 5'-phosphate(2-) + water + hydron -> 5-amino-6-(5-phospho-D-ribosylamino)uracil(2-) + ammonium  (cytosol)
   Genes: COJAGOOJ_02916

62. aspartate 1-decarboxylase, EC 4.1.1.11, 4.1.1.15
   L-aspartate(1-) + hydron -> beta-alanine + carbon dioxide  (cytosol)
   Genes: COJAGOOJ_03212

63. pantothenate synthase, EC 6.3.2.1
   beta-alanine + ATP(4-) + (R)-pantoate -> adenosine 5'-monophosphate(2-) + hydron + (R)-pantothenate + diphosphate(3-)  (cytosol)
   Genes: COJAGOOJ_03210

64. Biotin sulfoxide reductase, EC 1.-.-.-
   biotinate sulfoxide(1-) + hydron + NADPH(4-) -> biotinate + water + NADP(3-)  (cytosol)
   Genes: COJAGOOJ_04244

65. NADP phosphatase, EC 3.1.3.-, 3.1.3.1, 3.1.3.2
   water + NADP(3-) -> NAD(1-) + hydrogenphosphate  (cytosol)

66. Erythrose 4-phosphate dehydrogenase, EC 1.2.1.72
   D-erythrose 4-phosphate(2-) + water + NAD(1-) <-> 4-O-phosphonato-D-erythronate(3-) + 2 hydron + NADH(2-)  (cytosol)
   Genes: COJAGOOJ_00337 or COJAGOOJ_01566 or COJAGOOJ_01988

67. Erythronate 4-phosphate (4per) dehydrogenase, EC 1.1.1.290
   4-O-phosphonato-D-erythronate(3-) + NAD(1-) <-> hydron + NADH(2-) + (R)-3-hydroxy-2-oxo-4-(phosphonatoooxy)butanoate  (cytosol)
   Genes: COJAGOOJ_00939

68. Biotin sulfoxide reductase
   biotinate sulfoxide(1-) + hydron + NADH(2-) -> biotinate + water + NAD(1-)  (cytosol)
   Genes: COJAGOOJ_04244

69. pyridoxine 5'-phosphate oxidase (anaerboic
   NAD(1-) + pyridoxine 5'-phosphate(2-) -> hydron + NADH(2-) + pyridoxal 5'-phosphate(2-)  (cytosol)

70. flavin reductase, EC 1.5.1.30, 1.5.1.41
   hydron + NADPH(4-) + riboflavin -> NADP(3-) + 1,5-dihydroriboflavin  (cytosol)
   Genes: COJAGOOJ_03924 or (COJAGOOJ_00511 and COJAGOOJ_00512)

71. dihydrofolate reductase, EC 1.5.1.3
   dihydrofolate(2-) + hydron + NADPH(4-) <-> NADP(3-) + (6S)-5,6,7,8-tetrahydrofolate(2-)  (cytosol)
   Genes: COJAGOOJ_01743 or COJAGOOJ_03290

72. 2-dehydropantoate 2-reductase, EC 1.1.1.169
   2-dehydropantoate + hydron + NADPH(4-) -> NADP(3-) + (R)-pantoate  (cytosol)
   Genes: COJAGOOJ_02905 or COJAGOOJ_03997

73. flavin reductase (NAD), EC 1.5.1.36, 1.5.1.41
   hydron + NADH(2-) + riboflavin -> NAD(1-) + 1,5-dihydroriboflavin  (cytosol)
   Genes: COJAGOOJ_03924

74. 7-cyano-7-deazaguanine reductase, EC 1.7.1.13
   3 hydron + 2 NADPH(4-) + 7-cyano-7-deazaguanine -> 2 NADP(3-) + 7-ammoniomethyl-7-deazaguanine  (cytosol)
   Genes: COJAGOOJ_03562

75. 7-deaza-7-carboxyguanine synthase, EC 4.3.99.3
   5,6,7,8-tetrahydropterin-6-carboxylate + hydron -> 7-carboxylato-7-deazaguanine + ammonium  (cytosol)

76. 7-cyano-7-carbaguanine synthase, EC 6.3.4.20
   ATP(4-) + 7-carboxylato-7-deazaguanine + ammonium -> ADP(3-) + water + hydron + hydrogenphosphate + 7-cyano-7-deazaguanine  (cytosol)
   Genes: COJAGOOJ_02884

77. Dihydromonapterin reductase
   7,8-dihydromonapterin + hydron + NADPH(4-) -> NADP(3-) + tetrahydromonapterin  (cytosol)
   Genes: COJAGOOJ_01743

78. 2-succinyl-5-enolpyruvyl-6-hydroxy-3-cyclohexene-1-carboxylate synthase, EC 2.2.1.9
   2-oxoglutarate(2-) + hydron + isochorismate(2-) -> (1R,2S,5S,6S)-2-(3-carboxylatopropanoyl)-5-[(1-carboxylatovinyl)oxy]-6-hydroxycyclohex-3-ene-1-carboxylate + carbon dioxide  (cytosol)
   Genes: COJAGOOJ_00993

79. 2-succinyl-6-hydroxy-2,4-cyclohexadiene 1-carboxylate synthase, EC 4.2.99.20
   (1R,2S,5S,6S)-2-(3-carboxylatopropanoyl)-5-[(1-carboxylatovinyl)oxy]-6-hydroxycyclohex-3-ene-1-carboxylate -> (1R,6R)-2-(3-carboxylatopropanoyl)-6-hydroxycyclohexa-2,4-diene-1-carboxylate + pyruvate  (cytosol)
   Genes: COJAGOOJ_00994

80. O-succinylbenzoate-CoA synthase, EC 4.2.1.113
   (1R,6R)-2-(3-carboxylatopropanoyl)-6-hydroxycyclohexa-2,4-diene-1-carboxylate -> water + 2-succinatobenzoate  (cytosol)
   Genes: COJAGOOJ_00996

81. 2-Octaprenyl-3-methyl-6-methoxy-1,4-benzoquinol hydroxylase (NADPHl)
   5-methoxy-2-methyl-3-octaprenylhydroquinone + hydron + NADPH(4-) + dioxygen -> 3-demethylubiquinol-8 + water + NADP(3-)  (cytosol)
   Genes: COJAGOOJ_02694

82. 2-Octaprenylphenol hydroxylase (NADPH)
   2-octaprenylphenol + hydron + NADPH(4-) + dioxygen -> 3-(all-trans-octaprenyl)benzene-1,2-diol + water + NADP(3-)  (cytosol)
   Genes: COJAGOOJ_00357

83. alanine transaminase
   L-alanine + pyridoxal 5'-phosphate(2-) -> pyridoxamine 5'-phosphate(1-) + pyruvate  (cytosol)
   Genes: COJAGOOJ_02483 or COJAGOOJ_00711

84. pyridoxamine 5'-phosphate oxidase, EC 1.4.3.5
   water + dioxygen + pyridoxamine 5'-phosphate(1-) -> hydrogen peroxide + ammonium + pyridoxal 5'-phosphate(2-)  (cytosol)
   Genes: COJAGOOJ_01709

85. D-alanine transaminase
   D-alanine + pyridoxal 5'-phosphate(2-) -> pyridoxamine 5'-phosphate(1-) + pyruvate  (cytosol)
   Genes: COJAGOOJ_00711 or COJAGOOJ_02483

86. hypothetical enyme, EC 3.1.3.74
   water + pyridoxamine 5'-phosphate(1-) -> hydrogenphosphate + pyridoxaminium(1+)  (cytosol)

87. Pyridoxal 5-phosphate phosphatase, EC 3.1.3.74
   water + pyridoxal 5'-phosphate(2-) -> hydrogenphosphate + pyridoxal  (cytosol)
   Genes: COJAGOOJ_02882 or COJAGOOJ_03940 or COJAGOOJ_02593 or COJAGOOJ_02685

88. O-Phospho-4-hydroxy-L-threonine:2-oxoglutarate aminotransferase, EC 2.6.1.52
   L-glutamate(1-) + (R)-3-hydroxy-2-oxo-4-(phosphonatoooxy)butanoate <-> 2-oxoglutarate(2-) + 4-(phosphonatooxy)-L-threonine(2-)  (cytosol)
   Genes: COJAGOOJ_02446

89. pantothenate kinase, EC 2.7.1.33
   ATP(4-) + (R)-pantothenate -> (R)-4'-phosphonatopantothenate(3-) + ADP(3-) + hydron  (cytosol)
   Genes: COJAGOOJ_03791

90. Pyridoxine 5-phosphate phosphatase, EC 3.1.3.74
   water + pyridoxine 5'-phosphate(2-) -> hydrogenphosphate + pyridoxine  (cytosol)
   Genes: COJAGOOJ_02593

91. pyridoxine kinase, EC 2.7.1.35
   ATP(4-) + pyridoxine -> ADP(3-) + hydron + pyridoxine 5'-phosphate(2-)  (cytosol)
   Genes: COJAGOOJ_00838

92. pyridoxine 5'-phosphate oxidase, EC 1.4.3.5
   dioxygen + pyridoxine 5'-phosphate(2-) -> hydrogen peroxide + pyridoxal 5'-phosphate(2-)  (cytosol)
   Genes: COJAGOOJ_01709

93. nicotinamidase, EC 3.5.1.19
   water + nicotinamide -> nicotinate + ammonium  (cytosol)
   Genes: COJAGOOJ_01577

94. nicotinic acid mononucleotide pyrophosphorylase, EC 6.3.4.21
   ATP(4-) + water + nicotinate + 5-O-phosphonato-alpha-D-ribofuranosyl diphosphate(5-) -> ADP(3-) + nicotinate D-ribonucleotide(2-) + hydrogenphosphate + diphosphate(3-)  (cytosol)
   Genes: COJAGOOJ_02422

95. thiazole phosphate synthesis
   ATP(4-) + L-cysteine zwitterion + 1-deoxy-D-xylulose 5-phosphate(2-) + L-tyrosine -> p-hydroxybenzyl alcohol + 4-methyl-5-(2-phosphonatooxyethyl)thiazole(2-) + L-alanine + adenosine 5'-monophosphate(2-) + carbon dioxide + water + hydron + diphosphate(3-)  (cytosol)
   Genes: COJAGOOJ_00165

96. triphosphoribosyl-dephospho-CoA synthase, EC 2.4.2.52
   ATP(4-) + 3'-dephospho-CoA(2-) -> 2'-(5-triphosphoribosyl)-3'-dephospho-CoA(6-) + adenine  (cytosol)
   Genes: COJAGOOJ_02742

97. thiamine-phosphate kinase, EC 2.7.4.16
   ATP(4-) + thiamine(1+) monophosphate(2-) -> ADP(3-) + thiamine(1+) diphosphate(3-)  (cytosol)
   Genes: COJAGOOJ_02913

98. thiamin pyrophosphatase, EC 3.6.1, 3.6.1.-, 3.6.1.15
   water + thiamine(1+) diphosphate(3-) -> hydron + hydrogenphosphate + thiamine(1+) monophosphate(2-)  (cytosol)
   Genes: COJAGOOJ_02227

99. riboflavin synthase, EC 2.5.1.9
   2 6,7-dimethyl-8-(1-D-ribityl)lumazine -> 5-amino-6-(D-ribitylamino)uracil + riboflavin  (cytosol)
   Genes: COJAGOOJ_01684

100. hydroxymethylpyrimidine kinase (ATP), EC 2.7.1.49
   4-amino-5-hydroxymethyl-2-methylpyrimidine + ATP(4-) -> 4-amino-2-methyl-5-phosphonatooxymethylpyrimidine(2-) + ADP(3-) + hydron  (cytosol)
   Genes: COJAGOOJ_01155 or COJAGOOJ_00838

101. phosphomethylpyrimidine kinase, EC 2.7.4.7
   4-amino-2-methyl-5-phosphonatooxymethylpyrimidine(2-) + ATP(4-) -> 4-amino-2-methyl-5-diphosphonatooxymethylpyrimidine(3-) + ADP(3-)  (cytosol)
   Genes: COJAGOOJ_01155

102. 2-Methyl-4-amino-5-hydroxymethylpyrimidine diphosphatase
   4-amino-2-methyl-5-diphosphonatooxymethylpyrimidine(3-) + water -> 4-amino-2-methyl-5-phosphonatooxymethylpyrimidine(2-) + hydron + hydrogenphosphate  (cytosol)
   Genes: COJAGOOJ_02882 or COJAGOOJ_02227

103. isochorismate synthase, EC 5.4.4.2
   chorismate(2-) <-> isochorismate(2-)  (cytosol)
   Genes: COJAGOOJ_00992

104. isochorismatase, EC 3.3.2.1
   water + isochorismate(2-) -> 2,3-dihydroxy-2,3-dihydrobenzoate + pyruvate  (cytosol)
   Genes: COJAGOOJ_02761

105. glutamate-1-semialdehyde aminotransferase, EC 5.4.3.8
   (S)-4-amino-5-oxopentanoic acid <-> 5-aminolevulinic acid  (cytosol)
   Genes: COJAGOOJ_03193

106. porphobilinogen synthase, EC 4.2.1.24
   2 5-aminolevulinic acid -> 2 water + hydron + porphobilinogen(1-)  (cytosol)
   Genes: COJAGOOJ_02958

107. hydroxymethylbilane synthase, EC 2.5.1.61, 4.3.1.8
   water + 4 porphobilinogen(1-) -> preuroporphyrinogen(8-) + 4 ammonium  (cytosol)
   Genes: COJAGOOJ_03966

108. uroporphyrinogen-III synthase, EC 4.2.1.75
   preuroporphyrinogen(8-) -> water + uroporphyrinogen III(8-)  (cytosol)
   Genes: COJAGOOJ_03967

109. uroporphyrinogen methyltransferase, EC 2.1.1.107
   2 (S)-S-adenosyl-L-methionine + uroporphyrinogen III(8-) -> 2 S-adenosyl-L-homocysteine zwitterion + precorrin-2(7-) + hydron  (cytosol)
   Genes: COJAGOOJ_04436

110. 4-amino-4-deoxychorismate synthase, EC 2.6.1.85
   chorismate(2-) + L-glutamine -> 4-amino-4-deoxychorismate(1-) + L-glutamate(1-)  (cytosol)
   Genes: COJAGOOJ_01534 and COJAGOOJ_04444

111. 4-aminobenzoate synthase, EC 4.1.3.38
   4-amino-4-deoxychorismate(1-) -> 4-aminobenzoate + hydron + pyruvate  (cytosol)
   Genes: COJAGOOJ_02263 or COJAGOOJ_03723

112. dihydropteroate synthase, EC 2.5.1.15
   4-aminobenzoate + (2-amino-4-hydroxy-7,8-dihydropteridin-6-yl)methyl diphosphate(3-) -> 7,8-dihydropteroate + diphosphate(3-)  (cytosol)
   Genes: COJAGOOJ_00093

113. dihydrofolate synthase, EC 6.3.2.12, 6.3.2.17
   ATP(4-) + 7,8-dihydropteroate + L-glutamate(1-) -> ADP(3-) + dihydrofolate(2-) + hydron + hydrogenphosphate  (cytosol)
   Genes: COJAGOOJ_00944

114. p-aminobenzoyl-glutamate hydrolase
   N-(4-aminobenzoyl)-L-glutamate + water <-> 4-aminobenzoate + L-glutamate(1-)  (cytosol)
   Genes: COJAGOOJ_02037 and COJAGOOJ_02036

115. gamma-glutamylcysteine synthetase, EC 6.3.2.2
   ATP(4-) + L-cysteine zwitterion + L-glutamate(1-) -> ADP(3-) + L-gamma-glutamyl-L-cysteinate(1-) + hydron + hydrogenphosphate  (cytosol)
   Genes: COJAGOOJ_00586

116. glutathione synthetase, EC 6.3.2.3
   ATP(4-) + L-gamma-glutamyl-L-cysteinate(1-) + glycine -> ADP(3-) + glutathionate(1-) + hydron + hydrogenphosphate  (cytosol)
   Genes: COJAGOOJ_00320

117. nicotinamide-nucleotide amidase, EC 3.5.1.42
   water + NMN(-) -> ammonium + nicotinate D-ribonucleotide(2-)  (cytosol)
   Genes: COJAGOOJ_00574

118. NAD synthase (nh3), EC 6.3.1.5, 6.3.5.1
   ATP(4-) + deamido-NAD(2-) + ammonium -> adenosine 5'-monophosphate(2-) + hydron + NAD(1-) + diphosphate(3-)  (cytosol)
   Genes: COJAGOOJ_01605

119. 1-Deoxy-D-xylulose kinase, EC 2.7.1
   ATP(4-) + 1-deoxy-D-xylulose -> ADP(3-) + 1-deoxy-D-xylulose 5-phosphate(2-) + hydron  (cytosol)
   Genes: COJAGOOJ_04229

120. 3-methyl-2-oxobutanoate hydroxymethyltransferase, EC 2.1.2.11
   3-methyl-2-oxobutanoate + water + (6R)-5,10-methylenetetrahydrofolate(2-) -> 2-dehydropantoate + (6S)-5,6,7,8-tetrahydrofolate(2-)  (cytosol)
   Genes: COJAGOOJ_03209

121. thiamine kinase, EC 2.7.1.89
   ATP(4-) + thiamine(1+) -> ADP(3-) + hydron + thiamine(1+) monophosphate(2-)  (cytosol)
   Genes: COJAGOOJ_02253

122. Chorismate pyruvate lyase, EC 4.1.3.40
   chorismate(2-) -> 4-hydroxybenzoate + pyruvate  (cytosol)
   Genes: COJAGOOJ_03723 or COJAGOOJ_02263

123. L-aspartate oxidase
   L-aspartate(1-) + ubiquinone-8 -> hydron + iminoaspartate + ubiquinol-8  (cytosol)
   Genes: COJAGOOJ_00688

124. quinolinate synthase, EC 2.5.1.72
   glycerone phosphate(2-) + iminoaspartate -> 2 water + hydrogenphosphate + quinolinate(2-)  (cytosol)
   Genes: COJAGOOJ_02609

125. L-aspartate oxidase, EC 1.5.99
   L-aspartate(1-) + fumarate(2-) -> hydron + iminoaspartate + succinate(2-)  (cytosol)
   Genes: COJAGOOJ_00688

126. L-aspartate oxidase
   L-aspartate(1-) + menaquinone-8 -> hydron + iminoaspartate + menaquinol-8  (cytosol)
   Genes: COJAGOOJ_00688

127. L-aspartate oxidase, EC 1.4.3.16
   L-aspartate(1-) + dioxygen -> hydrogen peroxide + hydron + iminoaspartate  (cytosol)
   Genes: COJAGOOJ_00688

128. 2,3-dihydroxybenzoylserine hydrolase
   N-(2,3-dihydroxybenzoyl)-L-serinate + water -> 2,3-dihydroxybenzoate + L-serine  (cytosol)

129. NMN nucleosidase, EC 3.2.2.14
   water + NMN(-) -> hydron + nicotinamide + D-ribofuranose 5-phosphate(2-)  (cytosol)

130. adenosylmethionine-8-amino-7-oxononanoate transaminase, EC 2.6.1.62
   (8S)-8-amino-7-oxononanoic acid zwitterion + (S)-S-adenosyl-L-methionine <-> S-adenosyl-4-methylthio-2-oxobutanoate + (7R,8S)-7,8-diammoniononanoate  (cytosol)
   Genes: COJAGOOJ_02585

131. dethiobiotin synthase, EC 6.3.3.3
   ATP(4-) + carbon dioxide + (7R,8S)-7,8-diammoniononanoate -> ADP(3-) + (4R,5S)-dethiobiotin(1-) + 3 hydron + hydrogenphosphate  (cytosol)
   Genes: COJAGOOJ_02581

132. glutathione hydralase (periplasmic), EC 3.4.19, 3.4.19.13
   glutathionate(1-) + water -> L-cysteinylglycine zwitterion + L-glutamate(1-)  (periplasm)
   Genes: COJAGOOJ_04357

133. Malonyl-CoA methyltransferase
   (S)-S-adenosyl-L-methionine + malonyl-CoA(5-) -> S-adenosyl-L-homocysteine zwitterion + malonyl-CoA methyl ester(4-)  (cytosol)
   Genes: COJAGOOJ_02582

134. tyrosine lyase, EC 4.1.99.19
   (S)-S-adenosyl-L-methionine + NADPH(4-) + L-tyrosine -> p-cresol + 5'-deoxyadenosine + dehydroglycinate + hydron + L-methionine + NADP(3-)  (cytosol)
   Genes: COJAGOOJ_03776

135. carboxy-S-adenosyl-L-methionine synthase
   (S)-S-adenosyl-L-methionine + prephenate(2-) -> S-adenosyl-S-carboxymethyl-L-homocysteine dizwitterion + water + keto-phenylpyruvate  (cytosol)
   Genes: COJAGOOJ_01474

136. 4-Hydroxy-L-threonine kinase, EC 2.7.1
   4-hydroxy-L-threonine + ATP(4-) -> ADP(3-) + hydron + 4-(phosphonatooxy)-L-threonine(2-)  (cytosol)
   Genes: COJAGOOJ_03336

137. GTP cyclohydrolase II (25drapp), EC 3.5.4.25
   GTP(4-) + 3 water -> 2,5-diamino-6-(1-D-ribosylamino)pyrimidin-4(3H)-one 5'-phosphate(2-) + formate + 2 hydron + diphosphate(3-)  (cytosol)
   Genes: COJAGOOJ_02099

138. GTP diphosphokinase, EC 2.7.6.5
   ATP(4-) + GTP(4-) -> adenosine 5'-monophosphate(2-) + guanosine 3'-diphosphate 5'-triphosphate(7-) + hydron  (cytosol)
   Genes: COJAGOOJ_00490

139. guanosine 3'-diphosphate 5'-triphosphate 3'-diphosphatase, EC 3.1.7.2
   guanosine 3'-diphosphate 5'-triphosphate(7-) + water -> GTP(4-) + diphosphate(3-)  (cytosol)
   Genes: COJAGOOJ_04140

140. GTP cyclohydrolase I, EC 3.5.4.16
   GTP(4-) + water -> 7,8-dihydroneopterin 3'-triphosphate(4-) + formate + hydron  (cytosol)
   Genes: COJAGOOJ_01105

141. Dihydroneopterin triphosphate pyrophosphatase, EC 3.6.1.67
   7,8-dihydroneopterin 3'-triphosphate(4-) + water -> 7,8-dihydroneopterin 3'-phosphate(2-) + hydron + diphosphate(3-)  (cytosol)
   Genes: COJAGOOJ_01479 or COJAGOOJ_03242

142. dihydroneopterin triphosphate 2'-epimerase, EC 5.1.99.
   7,8-dihydroneopterin 3'-triphosphate(4-) <-> 7,8-dihydromonapterin 3-triphosphate(4-)  (cytosol)
   Genes: COJAGOOJ_00956

143. 6-carboxy-5,6,7,8-tetrahydropterin synthase, EC 4.1.2.50
   7,8-dihydroneopterin 3'-triphosphate(4-) + water -> acetaldehyde + 5,6,7,8-tetrahydropterin-6-carboxylate + hydron + triphosphate(4-)  (cytosol)
   Genes: COJAGOOJ_00510

144. guanosine-3',5'-bis(diphosphate) 3'-diphosphatase, EC 3.1.7.2
   water + guanosine 3',5'-bis(diphosphate)(6-) -> GDP(3-) + diphosphate(3-)  (cytosol)
   Genes: COJAGOOJ_04140

145. GDP diphosphokinase, EC 2.7.6.5
   ATP(4-) + GDP(3-) -> adenosine 5'-monophosphate(2-) + hydron + guanosine 3',5'-bis(diphosphate)(6-)  (cytosol)
   Genes: COJAGOOJ_00490 or COJAGOOJ_04140